B_producta (DriesClose/Validation-PaRMMoSaHN): (5Z)-dodecenoate biosynthesis I
Organism: an organism or community that the file does not name
56 reactions and 8 genes.

1. Dodecanoyl-[acyl-carrier protein]:malonyl-CoA C-acyltransferase(decarboxylating, oxoacyl- and enoyl-reducing) (rxn05324_c0), EC 1.3.1.9
   H+ + NADH + (2E)-Dodecenoyl-[acp] -> NAD + Dodecanoyl-ACP  (cytosol)
   Genes: OCPOBL_12825 or OCPOBL_15085 or OCPOBL_27065
   KEGG R04724; MetaNetX MNXR109080

2. dodecanoyl-[acyl-carrier-protein]:malonyl-[acyl-carrier-protein] C-acyltransferase (decarboxylating) (rxn05345_c0), EC 2.3.1.179, 2.3.1.41
   H+ + Dodecanoyl-ACP + Malonyl-acyl-carrierprotein- -> CO2 + 3-oxotetradecanoyl-acp + ACP  (cytosol)
   Genes: OCPOBL_03330 or OCPOBL_12785 or OCPOBL_15085 or OCPOBL_27065
   KEGG R04726; MetaNetX MNXR109082

3. (3R)-3-Hydroxytetradecanoyl-[acyl-carrier-protein]:NADP+ oxidoreductase (rxn05342_c0), EC 2.3.1.86
   NADP + HMA <-> H+ + NADPH + 3-oxotetradecanoyl-acp  (cytosol)
   Genes: OCPOBL_15085 or OCPOBL_15240 or OCPOBL_21570 or OCPOBL_27065
   KEGG R04566; MetaNetX MNXR94944

4. (3R)-3-Hydroxybutanoyl-[acyl-carrier-protein] hydro-lyase (rxn05329_c0), EC 4.2.1.59, 4.2.1.58, 4.2.1.60, 4.2.1.61
   (R)-3-Hydroxybutanoyl-[acyl-carrier protein] -> H2O + But-2-enoyl-[acyl-carrier protein]  (cytosol)
   Genes: OCPOBL_03340
   KEGG R04428; MetaNetX MNXR94886

5. Butyryl-[acyl-carrier protein]:malonyl-CoA C-acyltransferase(decarboxylating, oxoacyl- and enoyl-reducing) (rxn05322_c0), EC 1.3.1.9
   H+ + NADH + But-2-enoyl-[acyl-carrier protein] -> NAD + Butyryl-ACP  (cytosol)
   Genes: OCPOBL_12825 or OCPOBL_15085 or OCPOBL_27065
   KEGG R04429; MetaNetX MNXR108883

6. butyryl-[acyl-carrier protein]:malonyl-[acyl-carrier-protein] C-acyltransferase (decarboxylating) (rxn05346_c0), EC 2.3.1.179, 2.3.1.41
   H+ + Butyryl-ACP + Malonyl-acyl-carrierprotein- -> CO2 + 3-Oxohexanoyl-[acp] + ACP  (cytosol)
   Genes: OCPOBL_03330 or OCPOBL_12785 or OCPOBL_15085 or OCPOBL_27065
   KEGG R04952; MetaNetX MNXR109245

7. (3R)-3-Hydroxyhexanoyl-[acyl-carrier-protein]:NADP+ oxidoreductase (rxn05337_c0), EC 2.3.1.86
   NADP + D-3-Hydroxyhexanoyl-[acp] <-> H+ + NADPH + 3-Oxohexanoyl-[acp]  (cytosol)
   Genes: OCPOBL_15085 or OCPOBL_15240 or OCPOBL_21570 or OCPOBL_27065
   KEGG R04953; MetaNetX MNXR94952

8. 3-hydroxyacyl-[acyl-carrier-protein] dehydratase (n-C4:0) (rxn07981_c0), EC 4.2.1.59, 4.2.1.58, 4.2.1.60, 4.2.1.61
   (R)-3-Hydroxyacyl-[acyl-carrier protein] <-> H2O + But-2-enoyl-[acyl-carrier protein]  (cytosol)
   Genes: OCPOBL_03340

9. (3R)-3-Hydroxybutanoyl-[acyl-carrier-protein] hydro-lyase (rxn05330_c0), EC 2.3.1.86
   D-3-Hydroxyhexanoyl-[acp] <-> H2O + (2E)-Hexenoyl-[acp]  (cytosol)
   Genes: OCPOBL_03340 or OCPOBL_15085 or OCPOBL_27065
   KEGG R04954; MetaNetX MNXR94887

10. Hexanoyl-[acyl-carrier protein]:malonyl-CoA C-acyltransferase(decarboxylating, oxoacyl- and enoyl-reducing) (rxn05326_c0), EC 1.3.1.9
   H+ + NADH + (2E)-Hexenoyl-[acp] -> NAD + Hexanoyl-ACP  (cytosol)
   Genes: OCPOBL_12825 or OCPOBL_15085 or OCPOBL_27065
   KEGG R04955; MetaNetX MNXR109246

11. hexanoyl-[acyl-carrier protein]:malonyl-[acyl-carrier-protein] C-acyltransferase (decarboxylating) (rxn05350_c0), EC 2.3.1.179, 2.3.1.41
   H+ + Hexanoyl-ACP + Malonyl-acyl-carrierprotein- -> CO2 + 3-oxooctanoyl-acp + ACP  (cytosol)
   Genes: OCPOBL_03330 or OCPOBL_12785 or OCPOBL_15085 or OCPOBL_27065
   KEGG R04957; MetaNetX MNXR109248

12. (3R)-3-Hydroxyoctanoyl-[acyl-carrier-protein]:NADP+ oxidoreductase (rxn05341_c0), EC 2.3.1.86
   NADP + (R)-3-Hydroxyoctanoyl-[acyl-carrier protein] <-> H+ + NADPH + 3-oxooctanoyl-acp  (cytosol)
   Genes: OCPOBL_15085 or OCPOBL_15240 or OCPOBL_21570 or OCPOBL_27065
   KEGG R04536; MetaNetX MNXR94953

13. (3R)-3-Hydroxypalmitoyl-[acyl-carrier-protein] hydro-lyase (rxn05332_c0), EC 2.3.1.86
   R-3-hydroxypalmitoyl-acyl-carrierprotein- <-> H2O + (2E)-Hexadecenoyl-[acp]  (cytosol)
   Genes: OCPOBL_03340 or OCPOBL_15085 or OCPOBL_27065
   KEGG R04544; MetaNetX MNXR94881

14. Hexadecanoyl-[acyl-carrier protein]:malonyl-CoA C-acyltransferase(decarboxylating, oxoacyl- and enoyl-reducing) (rxn05328_c0), EC 1.3.1.9
   H+ + NADH + (2E)-Hexadecenoyl-[acp] -> NAD + hexadecanoyl-acp  (cytosol)
   Genes: OCPOBL_12825 or OCPOBL_15085 or OCPOBL_27065
   KEGG R04969; MetaNetX MNXR109258

15. trans hexadecenoyl-[acp] reductase (rxn08392_c0), EC 1.3.1.9
   H+ + NADH + (2E)-Hexadecenoyl-[acp] -> NAD + Palmitoyl-ACP  (cytosol)
   Genes: OCPOBL_12825

16. 3-oxoacyl-[acyl-carrier-protein] synthase (n-C18:0) (rxn08001_c0), EC 2.3.1.179, 2.3.1.41
   H+ + Malonyl-acyl-carrierprotein- + Palmitoyl-ACP -> CO2 + ACP + 3-Oxooctadecanoyl-[acyl-carrier protein]  (cytosol)
   Genes: OCPOBL_03330

17. 3-oxoacyl-[acyl-carrier-protein] reductase (n-C18:0) (rxn07992_c0), EC 1.1.1.100
   H+ + NADPH + 3-Oxooctadecanoyl-[acyl-carrier protein] <-> NADP + R-3-Hydroxyoctadecanoyl-acyl-carrierprotein-  (cytosol)
   Genes: OCPOBL_15240 or OCPOBL_21570

18. 3-hydroxyacyl-[acyl-carrier-protein] dehydratase (n-C18:0) (rxn07979_c0), EC 4.2.1.59, 4.2.1.58, 4.2.1.60, 4.2.1.61
   R-3-Hydroxyoctadecanoyl-acyl-carrierprotein- -> H2O + trans-octadec-2-enoyl-[acyl-carrier protein]  (cytosol)
   Genes: OCPOBL_03340
   KEGG R07764; MetaNetX MNXR94883

19. (3R)-3-Hydroxybutanoyl-[acyl-carrier-protein] hydro-lyase (rxn05334_c0), EC 2.3.1.86
   (R)-3-Hydroxyoctanoyl-[acyl-carrier protein] -> H2O + (2E)-Octenoyl-[acp]  (cytosol)
   Genes: OCPOBL_03340 or OCPOBL_15085 or OCPOBL_27065
   KEGG R04537; MetaNetX MNXR94888

20. Octanoyl-[acyl-carrier protein]:malonyl-CoA C-acyltransferase(decarboxylating, oxoacyl- and enoyl-reducing) (rxn05325_c0), EC 1.3.1.9
   H+ + NADH + (2E)-Octenoyl-[acp] -> NAD + Octanoyl-ACP  (cytosol)
   Genes: OCPOBL_12825 or OCPOBL_15085 or OCPOBL_27065
   KEGG R04958; MetaNetX MNXR109249

21. Octanoyl-[acyl-carrier protein]:malonyl-[acyl-carrier-protein] C-acyltransferase (decarboxylating) (rxn05343_c0), EC 2.3.1.179, 2.3.1.41
   H+ + Octanoyl-ACP + Malonyl-acyl-carrierprotein- -> CO2 + 3-oxodecanoyl-acp + ACP  (cytosol)
   Genes: OCPOBL_03330 or OCPOBL_12785 or OCPOBL_15085 or OCPOBL_27065
   KEGG R04960; MetaNetX MNXR109251

22. (3R)-3-Hydroxydecanoyl-[acyl-carrier-protein]:NADP+ oxidoreductase (rxn05338_c0), EC 2.3.1.86
   H+ + NADPH + 3-oxodecanoyl-acp -> NADP + (R)-3-Hydroxydecanoyl-[acyl-carrier protein]  (cytosol)
   Genes: OCPOBL_15085 or OCPOBL_15240 or OCPOBL_21570 or OCPOBL_27065
   KEGG R04534; MetaNetX MNXR94941

23. (3R)-3-Hydroxybutanoyl-[acyl-carrier-protein] hydro-lyase (rxn05333_c0), EC 2.3.1.86
   (R)-3-Hydroxydecanoyl-[acyl-carrier protein] <-> H2O + (2E)-Decenoyl-[acp]  (cytosol)
   Genes: OCPOBL_03340 or OCPOBL_15085 or OCPOBL_27065
   KEGG R04535; MetaNetX MNXR94876

24. Decanoyl-[acyl-carrier protein]:malonyl-CoA C-acyltransferase(decarboxylating, oxoacyl- and enoyl-reducing) (rxn05327_c0), EC 1.3.1.9
   H+ + NADH + (2E)-Decenoyl-[acp] -> NAD + Decanoyl-ACP  (cytosol)
   Genes: OCPOBL_12825 or OCPOBL_15085 or OCPOBL_27065
   KEGG R04961; MetaNetX MNXR109252

25. Decanoyl-[acyl-carrier protein]:malonyl-[acyl-carrier-protein] C-acyltransferase (decarboxylating) (rxn05348_c0), EC 2.3.1.179, 2.3.1.41
   H+ + Decanoyl-ACP + Malonyl-acyl-carrierprotein- -> CO2 + 3-oxododecanoyl-acp + ACP  (cytosol)
   Genes: OCPOBL_03330 or OCPOBL_12785 or OCPOBL_15085 or OCPOBL_27065
   KEGG R04963; MetaNetX MNXR109254

26. (3R)-3-Hydroxydodecanoyl-[acyl-carrier-protein]:NADP+ oxidoreductase (rxn05340_c0), EC 2.3.1.86
   NADP + D-3-Hydroxydodecanoyl-[acp] <-> H+ + NADPH + 3-oxododecanoyl-acp  (cytosol)
   Genes: OCPOBL_15085 or OCPOBL_15240 or OCPOBL_21570 or OCPOBL_27065
   KEGG R04964; MetaNetX MNXR94942

27. (3R)-3-Hydroxypalmitoyl-[acyl-carrier-protein] hydro-lyase (rxn05335_c0), EC 2.3.1.86
   HMA <-> H2O + (2E)-Tetradecenoyl-[acp]  (cytosol)
   Genes: OCPOBL_03340 or OCPOBL_15085 or OCPOBL_27065
   KEGG R04568; MetaNetX MNXR94879

28. Tetradecanoyl-[acyl-carrier protein]:malonyl-CoA C-acyltransferase(decarboxylating, oxoacyl- and enoyl-reducing) (rxn05323_c0), EC 1.3.1.9
   H+ + NADH + (2E)-Tetradecenoyl-[acp] -> NAD + Myristoyl-ACP  (cytosol)
   Genes: OCPOBL_12825 or OCPOBL_15085 or OCPOBL_27065
   KEGG R04966; MetaNetX MNXR109255

29. Tetradecanoyl-[acyl-carrier protein]:malonyl-[acyl-carrier-protein] C-acyltransferase (decarboxylating) (rxn05344_c0), EC 2.3.1.179, 2.3.1.41
   H+ + Myristoyl-ACP + Malonyl-acyl-carrierprotein- -> CO2 + 3-oxohexadecanoyl-acp + ACP  (cytosol)
   Genes: OCPOBL_03330 or OCPOBL_12785 or OCPOBL_15085 or OCPOBL_27065
   KEGG R04968; MetaNetX MNXR109257

30. (3R)-3-Hydroxypalmitoyl-[acyl-carrier-protein]:NADP+ oxidoreductase (rxn05336_c0), EC 2.3.1.86
   NADP + R-3-hydroxypalmitoyl-acyl-carrierprotein- <-> H+ + NADPH + 3-oxohexadecanoyl-acp  (cytosol)
   Genes: OCPOBL_15085 or OCPOBL_15240 or OCPOBL_21570 or OCPOBL_27065
   KEGG R04543; MetaNetX MNXR94946

31. (3R)-3-Hydroxybutanoyl-[acyl-carrier protein]:NADP+ oxidoreductase (rxn05339_c0), EC 2.3.1.86
   NADP + (R)-3-Hydroxybutanoyl-[acyl-carrier protein] <-> H+ + NADPH + Acetoacetyl-ACP  (cytosol)
   Genes: OCPOBL_15085 or OCPOBL_15240 or OCPOBL_21570 or OCPOBL_27065
   KEGG R04533; MetaNetX MNXR94951

32. Acyl-[acyl-carrier-protein]:malonyl-[acyl-carrier-protein] C-acyltransferase (decarboxylating) (rxn05347_c0), EC 2.3.1.179, 2.3.1.41
   H+ + Malonyl-acyl-carrierprotein- + Acetyl-ACP -> CO2 + Acetoacetyl-ACP + ACP  (cytosol)
   Genes: OCPOBL_03330 or OCPOBL_12785 or OCPOBL_15085 or OCPOBL_27065
   KEGG R04355; MetaNetX MNXR100912

33. acyl-[acyl-carrier-protein]:NAD+ oxidoreductase (rxn05994_c0), EC 1.3.1.9
   H+ + NADH + trans-2,3-Dehydroacyl-[acyl-carrier protein] -> NAD + Acyl-[acyl-carrier protein]  (cytosol)
   Genes: OCPOBL_12825
   KEGG R01403; MetaNetX MNXR106970

34. (3R)-3-Hydroxypalmitoyl-[acyl-carrier protein] hydro-lyase (rxn06698_c0), EC 4.2.1.59, 4.2.1.58, 4.2.1.60, 4.2.1.61
   R-3-hydroxypalmitoyl-acyl-carrierprotein- <-> H2O + 2-Hexadecenoyl-[acyl-carrier protein]  (cytosol)
   Genes: OCPOBL_03340

35. rxn07579 (rxn07579_c0), EC 1.3.1.9
   H+ + NADH + (2E)-Octadecenoyl-[acp] -> NAD + Stearoyl-[acyl-carrier protein]  (cytosol)
   Genes: OCPOBL_12825
   KEGG R07765; MetaNetX MNXR111353

36. 3-oxoacyl-[acyl-carrier-protein] synthase (n-C12:1) (rxn07997_c0), EC 2.3.1.179, 2.3.1.41
   H+ + Malonyl-acyl-carrierprotein- + cis-dec-3-enoyl-[acyl-carrier protein] -> CO2 + ACP + 3-oxo-cis-dodec-5-enoyl-[acyl-carrier protein]  (cytosol)
   Genes: OCPOBL_03330

37. 3-oxoacyl-[acyl-carrier-protein] reductase (n-C12:1) (rxn07987_c0), EC 1.1.1.100
   H+ + NADPH + 3-oxo-cis-dodec-5-enoyl-[acyl-carrier protein] <-> NADP + (R)-3-hydroxy-cis-dodec-5-enoyl-[acyl-carrier protein]  (cytosol)
   Genes: OCPOBL_15240 or OCPOBL_21570

38. 3-hydroxyacyl-[acyl-carrier-protein] dehydratase (n-C12:1) (rxn07976_c0), EC 4.2.1.59, 4.2.1.58, 4.2.1.60, 4.2.1.61
   (R)-3-hydroxy-cis-dodec-5-enoyl-[acyl-carrier protein] -> H2O + trans-3-cis-5-dodecenoyl-[acyl-carrier protein]  (cytosol)
   Genes: OCPOBL_03340

39. enoyl-[acyl-carrier-protein] reductase (NADH) (n-C12:1) (rxn08386_c0), EC 1.3.1.9
   H+ + NADH + trans-3-cis-5-dodecenoyl-[acyl-carrier protein] <-> NAD + cis-dodec-5-enoyl-[acyl-carrier protein]  (cytosol)
   Genes: OCPOBL_12825

40. 3-oxoacyl-[acyl-carrier-protein] synthase (n-C14:1) (rxn07998_c0), EC 2.3.1.179, 2.3.1.41
   H+ + Malonyl-acyl-carrierprotein- + cis-dodec-5-enoyl-[acyl-carrier protein] -> CO2 + ACP + 3-oxo-cis-myristol-7-eoyl-[acyl-carrier protein]  (cytosol)
   Genes: OCPOBL_03330

41. 3-oxoacyl-[acyl-carrier-protein] reductase (n-C14:1) (rxn07989_c0), EC 1.1.1.100
   H+ + NADPH + 3-oxo-cis-myristol-7-eoyl-[acyl-carrier protein] <-> NADP + (R)-3-hydroxy-cis-myristol-7-eoyl-[acyl-carrier protein]  (cytosol)
   Genes: OCPOBL_15240 or OCPOBL_21570

42. 3-hydroxyacyl-[acyl-carrier-protein] dehydratase (n-C14:1) (rxn07977_c0), EC 4.2.1.59, 4.2.1.58, 4.2.1.60, 4.2.1.61
   (R)-3-hydroxy-cis-myristol-7-eoyl-[acyl-carrier protein] -> H2O + trans-3-cis-7-myristoleoyl-[acyl-carrier protein]  (cytosol)
   Genes: OCPOBL_03340

43. enoyl-[acyl-carrier-protein] reductase (NADH) (n-C14:1) (rxn08390_c0), EC 1.3.1.9
   H+ + NADH + trans-3-cis-7-myristoleoyl-[acyl-carrier protein] <-> NAD + Tetradecenoyl-ACP  (cytosol)
   Genes: OCPOBL_12825

44. 3-oxoacyl-[acyl-carrier-protein] synthase (n-C16:1) (rxn08000_c0), EC 2.3.1.179, 2.3.1.41
   H+ + Malonyl-acyl-carrierprotein- + Tetradecenoyl-ACP -> CO2 + ACP + 3-oxo-cis-palm-9-eoyl-[acyl-carrier protein]  (cytosol)
   Genes: OCPOBL_03330

45. 3-oxoacyl-[acyl-carrier-protein] reductase (n-C16:1) (rxn07991_c0), EC 1.1.1.100
   H+ + NADPH + 3-oxo-cis-palm-9-eoyl-[acyl-carrier protein] <-> NADP + (R)-3-hydroxy-cis-palm-9-eoyl-[acyl-carrier protein]  (cytosol)
   Genes: OCPOBL_15240 or OCPOBL_21570

46. 3-hydroxyacyl-[acyl-carrier-protein] dehydratase (n-C16:1) (rxn07978_c0), EC 4.2.1.59, 4.2.1.58, 4.2.1.60, 4.2.1.61
   (R)-3-hydroxy-cis-palm-9-eoyl-[acyl-carrier protein] -> H2O + trans-3-cis-9-palmitoleoyl-[acyl-carrier protein]  (cytosol)
   Genes: OCPOBL_03340

47. enoyl-[acyl-carrier-protein] reductase (NADH) (n-C16:1) (rxn08394_c0), EC 1.3.1.9
   H+ + NADH + trans-3-cis-9-palmitoleoyl-[acyl-carrier protein] <-> NAD + Hexadecenoyl-ACP  (cytosol)
   Genes: OCPOBL_12825

48. 3-oxoacyl-[acyl-carrier-protein] synthase (n-C18:1) (rxn08002_c0), EC 2.3.1.179, 2.3.1.41
   H+ + Malonyl-acyl-carrierprotein- + Hexadecenoyl-ACP -> CO2 + ACP + 3-oxo-cis-vacc-11-enoyl-[acyl-carrier protein]  (cytosol)
   Genes: OCPOBL_03330

49. 3-oxoacyl-[acyl-carrier-protein] reductase (n-C18:1) (rxn07993_c0), EC 1.1.1.100
   H+ + NADPH + 3-oxo-cis-vacc-11-enoyl-[acyl-carrier protein] <-> NADP + (R)-3-hydroxy-cis-vacc-11-enoyl-[acyl-carrier protein]  (cytosol)
   Genes: OCPOBL_15240 or OCPOBL_21570

50. 3-hydroxyacyl-[acyl-carrier-protein] dehydratase (n-C18:1) (rxn07980_c0), EC 4.2.1.59, 4.2.1.58, 4.2.1.60, 4.2.1.61
   (R)-3-hydroxy-cis-vacc-11-enoyl-[acyl-carrier protein] -> H2O + trans-3-cis-11-vacceoyl-[acyl-carrier protein]  (cytosol)
   Genes: OCPOBL_03340

51. enoyl-[acyl-carrier-protein] reductase (NADH) (n-C18:1) (rxn08398_c0), EC 1.3.1.9
   H+ + NADH + trans-3-cis-11-vacceoyl-[acyl-carrier protein] <-> NAD + Octadecenoyl-ACP  (cytosol)
   Genes: OCPOBL_12825

52. b-ketoacyl synthetase (Iso-C14:0) (rxn13667_c0), EC 2.3.1.179, 2.3.1.41
   12 H+ + 8 NADPH + 4 Malonyl-acyl-carrierprotein- + Iso-C6:0 ACP -> 4 H2O + 4 CO2 + 8 NADP + 4 ACP + Iso-C14:0 ACP  (cytosol)
   Genes: OCPOBL_03330

53. b-ketoacyl synthetase (Iso-C15:0) (rxn13668_c0), EC 2.3.1.179, 2.3.1.41
   12 H+ + 8 NADPH + 4 Malonyl-acyl-carrierprotein- + Iso-C7:0 ACP -> 4 H2O + 4 CO2 + 8 NADP + 4 ACP + iso-C15:0 ACP  (cytosol)
   Genes: OCPOBL_03330

54. b-ketoacyl synthetase (C15:0) (rxn13669_c0), EC 2.3.1.179, 2.3.1.41
   15 H+ + 10 NADPH + 5 Malonyl-acyl-carrierprotein- + Fatty Acid (n-C5:0 ACP) -> 5 H2O + 5 CO2 + 10 NADP + 5 ACP + pentadecanoyl-ACP (n-C15:0ACP)  (cytosol)
   Genes: OCPOBL_03330

55. b-ketoacyl synthetase (Iso-C16:0) (rxn13671_c0), EC 2.3.1.179, 2.3.1.41
   15 H+ + 10 NADPH + 5 Malonyl-acyl-carrierprotein- + Iso-C6:0 ACP -> 5 H2O + 5 CO2 + 10 NADP + 5 ACP + Iso-C16:0 ACP  (cytosol)
   Genes: OCPOBL_03330

56. b-ketoacyl synthetase (C17:0) (rxn13673_c0), EC 2.3.1.179, 2.3.1.41
   18 H+ + 12 NADPH + 6 Malonyl-acyl-carrierprotein- + Fatty Acid (n-C5:0 ACP) -> 6 H2O + 6 CO2 + 12 NADP + 6 ACP + heptadecanoyl-ACP (n-C17:0ACP)  (cytosol)
   Genes: OCPOBL_03330